Path2Models BMID000000140499: Tyrosine metabolism (part 9 of 30)
Organism: Bacillus cereus (strain AH820)
31 reactions and 5732 genes.
The model assigns no subsystems; reactions are grouped by the KEGG pathway of their KEGG reaction, so a group may be only a fragment of its pathway. Arrows are two-way because the pipeline did not curate directions.

(continued) or MetaCyc_GHSL_1385_MONOMER_4817 or MetaCyc_GHSL_1385_MONOMER_4818 or MetaCyc_GHSL_1385_MONOMER_4819 or MetaCyc_GHSL_1385_MONOMER_4820 or MetaCyc_GHSL_1385_MONOMER_4821 or MetaCyc_GHSL_1385_MONOMER_4822 or MetaCyc_GHSL_1385_MONOMER_4823 or MetaCyc_GHSL_1385_MONOMER_4824 or MetaCyc_GHSL_1385_MONOMER_4825 or MetaCyc_GHSL_1385_MONOMER_4826 or MetaCyc_GHSL_1385_MONOMER_4827 or MetaCyc_GHSL_1385_MONOMER_4828 or MetaCyc_GHSL_1385_MONOMER_4829 or MetaCyc_GHSL_1385_MONOMER_4830 or MetaCyc_GHSL_1385_MONOMER_4831 or MetaCyc_GHSL_1385_MONOMER_4832 or MetaCyc_GHSL_1385_MONOMER_4833 or MetaCyc_GHSL_1385_MONOMER_4834 or MetaCyc_GHSL_1385_MONOMER_4835 or MetaCyc_GHSL_1385_MONOMER_4836 or MetaCyc_GHSL_1385_MONOMER_4837 or MetaCyc_GHSL_1385_MONOMER_4838 or MetaCyc_GHSL_1385_MONOMER_4839 or MetaCyc_GHSL_1385_MONOMER_4840 or MetaCyc_GHSL_1385_MONOMER_4841 or MetaCyc_GHSL_1385_MONOMER_4842 or MetaCyc_GHSL_1385_MONOMER_4843 or MetaCyc_GHSL_1385_MONOMER_4844 or MetaCyc_GHSL_1385_MONOMER_4845 or MetaCyc_GHSL_1385_MONOMER_4846 or MetaCyc_GHSL_1385_MONOMER_4847 or MetaCyc_GHSL_1385_MONOMER_4848 or MetaCyc_GHSL_1385_MONOMER_4849 or MetaCyc_GHSL_1385_MONOMER_4850 or MetaCyc_GHSL_1385_MONOMER_4851 or MetaCyc_GHSL_1385_MONOMER_4852 or MetaCyc_GHSL_1385_MONOMER_4853 or MetaCyc_GHSL_1385_MONOMER_4854 or MetaCyc_GHSL_1385_MONOMER_4855 or MetaCyc_GHSL_1385_MONOMER_4856 or MetaCyc_GHSL_1385_MONOMER_4857 or MetaCyc_GHSL_1385_MONOMER_4858 or MetaCyc_GHSL_1385_MONOMER_4859 or MetaCyc_GHSL_1385_MONOMER_4860 or MetaCyc_GHSL_1385_MONOMER_4861 or MetaCyc_GHSL_1385_MONOMER_4862 or MetaCyc_GHSL_1385_MONOMER_4863 or MetaCyc_GHSL_1385_MONOMER_4864 or MetaCyc_GHSL_1385_MONOMER_4865 or MetaCyc_GHSL_1385_MONOMER_4866 or MetaCyc_GHSL_1385_MONOMER_4867 or MetaCyc_GHSL_1385_MONOMER_4868 or MetaCyc_GHSL_1385_MONOMER_4869 or MetaCyc_GHSL_1385_MONOMER_4870 or MetaCyc_GHSL_1385_MONOMER_4871 or MetaCyc_GHSL_1385_MONOMER_4872 or MetaCyc_GHSL_1385_MONOMER_4873 or MetaCyc_GHSL_1385_MONOMER_4874 or MetaCyc_GHSL_1385_MONOMER_4875 or MetaCyc_GHSL_1385_MONOMER_4876 or MetaCyc_GHSL_1385_MONOMER_4877 or MetaCyc_GHSL_1385_MONOMER_4878 or MetaCyc_GHSL_1385_MONOMER_4879 or MetaCyc_GHSL_1385_MONOMER_4880 or MetaCyc_GHSL_1385_MONOMER_4881 or MetaCyc_GHSL_1385_MONOMER_4882 or MetaCyc_GHSL_1385_MONOMER_4883 or MetaCyc_GHSL_1385_MONOMER_4884 or MetaCyc_GHSL_1385_MONOMER_4885 or MetaCyc_GHSL_1385_MONOMER_4886 or MetaCyc_GHSL_1385_MONOMER_4887 or MetaCyc_GHSL_1385_MONOMER_4888 or MetaCyc_GHSL_1385_MONOMER_4889 or MetaCyc_GHSL_1385_MONOMER_4890 or MetaCyc_GHSL_1385_MONOMER_4891 or MetaCyc_GHSL_1385_MONOMER_4892 or MetaCyc_GHSL_1385_MONOMER_4893 or MetaCyc_GHSL_1385_MONOMER_4894 or MetaCyc_GHSL_1385_MONOMER_4895 or MetaCyc_GHSL_1385_MONOMER_4896 or MetaCyc_GHSL_1385_MONOMER_4897 or MetaCyc_GHSL_1385_MONOMER_4898 or MetaCyc_GHSL_1385_MONOMER_4899 or MetaCyc_GHSL_1385_MONOMER_4900 or MetaCyc_GHSL_1385_MONOMER_4901 or MetaCyc_GHSL_1385_MONOMER_4902 or MetaCyc_GHSL_1385_MONOMER_4903 or MetaCyc_GHSL_1385_MONOMER_4904 or MetaCyc_GHSL_1385_MONOMER_4905 or MetaCyc_GHSL_1385_MONOMER_4906 or MetaCyc_GHSL_1385_MONOMER_4907 or MetaCyc_GHSL_1385_MONOMER_4908 or MetaCyc_GHSL_1385_MONOMER_4909 or MetaCyc_GHSL_1385_MONOMER_4910 or MetaCyc_GHSL_1385_MONOMER_4911 or MetaCyc_GHSL_1385_MONOMER_4912 or MetaCyc_GHSL_1385_MONOMER_4913 or MetaCyc_GHSL_1385_MONOMER_4914 or MetaCyc_GHSL_1385_MONOMER_4915 or MetaCyc_GHSL_1385_MONOMER_4916 or MetaCyc_GHSL_1385_MONOMER_4917 or MetaCyc_GHSL_1385_MONOMER_4918 or MetaCyc_GHSL_1385_MONOMER_4919 or MetaCyc_GHSL_1385_MONOMER_4920 or MetaCyc_GHSL_1385_MONOMER_4921 or MetaCyc_GHSL_1385_MONOMER_4922 or MetaCyc_GHSL_1385_MONOMER_4923 or MetaCyc_GHSL_1385_MONOMER_4924 or MetaCyc_GHSL_1385_MONOMER_4925 or MetaCyc_GHSL_1385_MONOMER_4926 or MetaCyc_GHSL_1385_MONOMER_4927 or MetaCyc_GHSL_1385_MONOMER_4928 or MetaCyc_GHSL_1385_MONOMER_4929 or MetaCyc_GHSL_1385_MONOMER_4930 or MetaCyc_GHSL_1385_MONOMER_4931 or MetaCyc_GHSL_1385_MONOMER_4932 or MetaCyc_GHSL_1385_MONOMER_4933 or MetaCyc_GHSL_1385_MONOMER_4934 or MetaCyc_GHSL_1385_MONOMER_4935 or MetaCyc_GHSL_1385_MONOMER_4936 or MetaCyc_GHSL_1385_MONOMER_4937 or MetaCyc_GHSL_1385_MONOMER_4938 or MetaCyc_GHSL_1385_MONOMER_4939 or MetaCyc_GHSL_1385_MONOMER_4940 or MetaCyc_GHSL_1385_MONOMER_4941 or MetaCyc_GHSL_1385_MONOMER_4942 or MetaCyc_GHSL_1385_MONOMER_4943 or MetaCyc_GHSL_1385_MONOMER_4944 or MetaCyc_GHSL_1385_MONOMER_4945 or MetaCyc_GHSL_1385_MONOMER_4946 or MetaCyc_GHSL_1385_MONOMER_4947 or MetaCyc_GHSL_1385_MONOMER_4948 or MetaCyc_GHSL_1385_MONOMER_4949 or MetaCyc_GHSL_1385_MONOMER_4950 or MetaCyc_GHSL_1385_MONOMER_4951 or MetaCyc_GHSL_1385_MONOMER_4952 or MetaCyc_GHSL_1385_MONOMER_4953 or MetaCyc_GHSL_1385_MONOMER_4954 or MetaCyc_GHSL_1385_MONOMER_4955 or MetaCyc_GHSL_1385_MONOMER_4956 or MetaCyc_GHSL_1385_MONOMER_4957 or MetaCyc_GHSL_1385_MONOMER_4958 or MetaCyc_GHSL_1385_MONOMER_4959 or MetaCyc_GHSL_1385_MONOMER_4960 or MetaCyc_GHSL_1385_MONOMER_4961 or MetaCyc_GHSL_1385_MONOMER_4962 or MetaCyc_GHSL_1385_MONOMER_4963 or MetaCyc_GHSL_1385_MONOMER_4964 or MetaCyc_GHSL_1385_MONOMER_4965 or MetaCyc_GHSL_1385_MONOMER_4966 or MetaCyc_GHSL_1385_MONOMER_4967 or MetaCyc_GHSL_1385_MONOMER_4968 or MetaCyc_GHSL_1385_MONOMER_4969 or MetaCyc_GHSL_1385_MONOMER_4970 or MetaCyc_GHSL_1385_MONOMER_4971 or MetaCyc_GHSL_1385_MONOMER_4972 or MetaCyc_GHSL_1385_MONOMER_4973 or MetaCyc_GHSL_1385_MONOMER_4974 or MetaCyc_GHSL_1385_MONOMER_4975 or MetaCyc_GHSL_1385_MONOMER_4976 or MetaCyc_GHSL_1385_MONOMER_4977 or MetaCyc_GHSL_1385_MONOMER_4978 or MetaCyc_GHSL_1385_MONOMER_4979 or MetaCyc_GHSL_1385_MONOMER_4980 or MetaCyc_GHSL_1385_MONOMER_4981 or MetaCyc_GHSL_1385_MONOMER_4982 or MetaCyc_GHSL_1385_MONOMER_4983 or MetaCyc_GHSL_1385_MONOMER_4984 or MetaCyc_GHSL_1385_MONOMER_4985 or MetaCyc_GHSL_1385_MONOMER_4986 or MetaCyc_GHSL_1385_MONOMER_4987 or MetaCyc_GHSL_1385_MONOMER_4988 or MetaCyc_GHSL_1385_MONOMER_4989 or MetaCyc_GHSL_1385_MONOMER_4990 or MetaCyc_GHSL_1385_MONOMER_4991 or MetaCyc_GHSL_1385_MONOMER_4992 or MetaCyc_GHSL_1385_MONOMER_4993 or MetaCyc_GHSL_1385_MONOMER_4994 or MetaCyc_GHSL_1385_MONOMER_4995 or MetaCyc_GHSL_1385_MONOMER_4996 or MetaCyc_GHSL_1385_MONOMER_4997 or MetaCyc_GHSL_1385_MONOMER_4998 or MetaCyc_GHSL_1385_MONOMER_4999 or MetaCyc_GHSL_1385_MONOMER_5000 or MetaCyc_GHSL_1385_MONOMER_5001 or MetaCyc_GHSL_1385_MONOMER_5002 or MetaCyc_GHSL_1385_MONOMER_5003 or MetaCyc_GHSL_1385_MONOMER_5004 or MetaCyc_GHSL_1385_MONOMER_5005 or MetaCyc_GHSL_1385_MONOMER_5006 or MetaCyc_GHSL_1385_MONOMER_5007 or MetaCyc_GHSL_1385_MONOMER_5008 or MetaCyc_GHSL_1385_MONOMER_5009 or MetaCyc_GHSL_1385_MONOMER_5010 or MetaCyc_GHSL_1385_MONOMER_5011 or MetaCyc_GHSL_1385_MONOMER_5012 or MetaCyc_GHSL_1385_MONOMER_5013 or MetaCyc_GHSL_1385_MONOMER_5014 or MetaCyc_GHSL_1385_MONOMER_5015 or MetaCyc_GHSL_1385_MONOMER_5016 or MetaCyc_GHSL_1385_MONOMER_5017 or MetaCyc_GHSL_1385_MONOMER_5018 or MetaCyc_GHSL_1385_MONOMER_5019 or MetaCyc_GHSL_1385_MONOMER_5020 or MetaCyc_GHSL_1385_MONOMER_5021 or MetaCyc_GHSL_1385_MONOMER_5022 or MetaCyc_GHSL_1385_MONOMER_5023 or MetaCyc_GHSL_1385_MONOMER_5024 or MetaCyc_GHSL_1385_MONOMER_5025 or MetaCyc_GHSL_1385_MONOMER_5026 or MetaCyc_GHSL_1385_MONOMER_5027 or MetaCyc_GHSL_1385_MONOMER_5028 or MetaCyc_GHSL_1385_MONOMER_5029 or MetaCyc_GHSL_1385_MONOMER_5030 or MetaCyc_GHSL_1385_MONOMER_5031 or MetaCyc_GHSL_1385_MONOMER_5032 or MetaCyc_GHSL_1385_MONOMER_5033 or MetaCyc_GHSL_1385_MONOMER_5034 or MetaCyc_GHSL_1385_MONOMER_5035 or MetaCyc_GHSL_1385_MONOMER_5036 or MetaCyc_GHSL_1385_MONOMER_5037 or MetaCyc_GHSL_1385_MONOMER_5038 or MetaCyc_GHSL_1385_MONOMER_5039 or MetaCyc_GHSL_1385_MONOMER_5040 or MetaCyc_GHSL_1385_MONOMER_5041 or MetaCyc_GHSL_1385_MONOMER_5042 or MetaCyc_GHSL_1385_MONOMER_5043 or MetaCyc_GHSL_1385_MONOMER_5044 or MetaCyc_GHSL_1385_MONOMER_5045 or MetaCyc_GHSL_1385_MONOMER_5046 or MetaCyc_GHSL_1385_MONOMER_5047 or MetaCyc_GHSL_1385_MONOMER_5048 or MetaCyc_GHSL_1385_MONOMER_5049 or MetaCyc_GHSL_1385_MONOMER_5050 or MetaCyc_GHSL_1385_MONOMER_5051 or MetaCyc_GHSL_1385_MONOMER_5052 or MetaCyc_GHSL_1385_MONOMER_5053 or MetaCyc_GHSL_1385_MONOMER_5054 or MetaCyc_GHSL_1385_MONOMER_5055 or MetaCyc_GHSL_1385_MONOMER_5056 or MetaCyc_GHSL_1385_MONOMER_5057 or MetaCyc_GHSL_1385_MONOMER_5058 or MetaCyc_GHSL_1385_MONOMER_5059 or MetaCyc_GHSL_1385_MONOMER_5060 or MetaCyc_GHSL_1385_MONOMER_5061 or MetaCyc_GHSL_1385_MONOMER_5062 or MetaCyc_GHSL_1385_MONOMER_5063 or MetaCyc_GHSL_1385_MONOMER_5064 or MetaCyc_GHSL_1385_MONOMER_5065 or MetaCyc_GHSL_1385_MONOMER_5066 or MetaCyc_GHSL_1385_MONOMER_5067 or MetaCyc_GHSL_1385_MONOMER_5068 or MetaCyc_GHSL_1385_MONOMER_5069 or MetaCyc_GHSL_1385_MONOMER_5070 or MetaCyc_GHSL_1385_MONOMER_5071 or MetaCyc_GHSL_1385_MONOMER_5072 or MetaCyc_GHSL_1385_MONOMER_5073 or MetaCyc_GHSL_1385_MONOMER_5074 or MetaCyc_GHSL_1385_MONOMER_5075 or MetaCyc_GHSL_1385_MONOMER_5076 or MetaCyc_GHSL_1385_MONOMER_5077 or MetaCyc_GHSL_1385_MONOMER_5078 or MetaCyc_GHSL_1385_MONOMER_5079 or MetaCyc_GHSL_1385_MONOMER_5080 or MetaCyc_GHSL_1385_MONOMER_5081 or MetaCyc_GHSL_1385_MONOMER_5082 or MetaCyc_GHSL_1385_MONOMER_5083 or MetaCyc_GHSL_1385_MONOMER_5084 or MetaCyc_GHSL_1385_MONOMER_5085 or MetaCyc_GHSL_1385_MONOMER_5086 or MetaCyc_GHSL_1385_MONOMER_5087 or MetaCyc_GHSL_1385_MONOMER_5088 or MetaCyc_GHSL_1385_MONOMER_5089 or MetaCyc_GHSL_1385_MONOMER_5090 or MetaCyc_GHSL_1385_MONOMER_5091 or MetaCyc_GHSL_1385_MONOMER_5092 or MetaCyc_GHSL_1385_MONOMER_5093 or MetaCyc_GHSL_1385_MONOMER_5094 or MetaCyc_GHSL_1385_MONOMER_5095 or MetaCyc_GHSL_1385_MONOMER_5096 or MetaCyc_GHSL_1385_MONOMER_5097 or MetaCyc_GHSL_1385_MONOMER_5098 or MetaCyc_GHSL_1385_MONOMER_5099 or MetaCyc_GHSL_1385_MONOMER_5100 or MetaCyc_GHSL_1385_MONOMER_5101 or MetaCyc_GHSL_1385_MONOMER_5102 or MetaCyc_GHSL_1385_MONOMER_5103 or MetaCyc_GHSL_1385_MONOMER_5104 or MetaCyc_GHSL_1385_MONOMER_5105 or MetaCyc_GHSL_1385_MONOMER_5106 or MetaCyc_GHSL_1385_MONOMER_5107 or MetaCyc_GHSL_1385_MONOMER_5108 or MetaCyc_GHSL_1385_MONOMER_5109 or MetaCyc_GHSL_1385_MONOMER_5110 or MetaCyc_GHSL_1385_MONOMER_5111 or MetaCyc_GHSL_1385_MONOMER_5112 or MetaCyc_GHSL_1385_MONOMER_5113 or MetaCyc_GHSL_1385_MONOMER_5114 or MetaCyc_GHSL_1385_MONOMER_5115 or MetaCyc_GHSL_1385_MONOMER_5116 or MetaCyc_GHSL_1385_MONOMER_5117 or MetaCyc_GHSL_1385_MONOMER_5118 or MetaCyc_GHSL_1385_MONOMER_5119 or MetaCyc_GHSL_1385_MONOMER_5120 or MetaCyc_GHSL_1385_MONOMER_5121 or MetaCyc_GHSL_1385_MONOMER_5122 or MetaCyc_GHSL_1385_MONOMER_5123 or MetaCyc_GHSL_1385_MONOMER_5124 or MetaCyc_GHSL_1385_MONOMER_5125 or MetaCyc_GHSL_1385_MONOMER_5126 or MetaCyc_GHSL_1385_MONOMER_5127 or MetaCyc_GHSL_1385_MONOMER_5128 or MetaCyc_GHSL_1385_MONOMER_5129 or MetaCyc_GHSL_1385_MONOMER_5130 or MetaCyc_GHSL_1385_MONOMER_5131 or MetaCyc_GHSL_1385_MONOMER_5132 or MetaCyc_GHSL_1385_MONOMER_5133 or MetaCyc_GHSL_1385_MONOMER_5134 or MetaCyc_GHSL_1385_MONOMER_5135 or MetaCyc_GHSL_1385_MONOMER_5136 or MetaCyc_GHSL_1385_MONOMER_5137 or MetaCyc_GHSL_1385_MONOMER_5138 or MetaCyc_GHSL_1385_MONOMER_5139 or MetaCyc_GHSL_1385_MONOMER_5140 or MetaCyc_GHSL_1385_MONOMER_5141 or MetaCyc_GHSL_1385_MONOMER_5142 or MetaCyc_GHSL_1385_MONOMER_5143 or MetaCyc_GHSL_1385_MONOMER_5144 or MetaCyc_GHSL_1385_MONOMER_5145 or MetaCyc_GHSL_1385_MONOMER_5146 or MetaCyc_GHSL_1385_MONOMER_5147 or MetaCyc_GHSL_1385_MONOMER_5148 or MetaCyc_GHSL_1385_MONOMER_5149 or MetaCyc_GHSL_1385_MONOMER_5150 or MetaCyc_GHSL_1385_MONOMER_5151 or MetaCyc_GHSL_1385_MONOMER_5152 or MetaCyc_GHSL_1385_MONOMER_5153 or MetaCyc_GHSL_1385_MONOMER_5154 or MetaCyc_GHSL_1385_MONOMER_5155 or MetaCyc_GHSL_1385_MONOMER_5156 or MetaCyc_GHSL_1385_MONOMER_5157 or MetaCyc_GHSL_1385_MONOMER_5158 or MetaCyc_GHSL_1385_MONOMER_5159 or MetaCyc_GHSL_1385_MONOMER_5160 or MetaCyc_GHSL_1385_MONOMER_5161 or MetaCyc_GHSL_1385_MONOMER_5162 or MetaCyc_GHSL_1385_MONOMER_5163 or MetaCyc_GHSL_1385_MONOMER_5164 or MetaCyc_GHSL_1385_MONOMER_5165 or MetaCyc_GHSL_1385_MONOMER_5166 or MetaCyc_GHSL_1385_MONOMER_5167 or MetaCyc_GHSL_1385_MONOMER_5168 or MetaCyc_GHSL_1385_MONOMER_5169 or MetaCyc_GHSL_1385_MONOMER_5170 or MetaCyc_GHSL_1385_MONOMER_5171 or MetaCyc_GHSL_1385_MONOMER_5172 or MetaCyc_GHSL_1385_MONOMER_5173 or MetaCyc_GHSL_1385_MONOMER_5174 or MetaCyc_GHSL_1385_MONOMER_5175 or MetaCyc_GHSL_1385_MONOMER_5176 or MetaCyc_GHSL_1385_MONOMER_5177 or MetaCyc_GHSL_1385_MONOMER_5178 or MetaCyc_GHSL_1385_MONOMER_5179 or MetaCyc_GHSL_1385_MONOMER_5180 or MetaCyc_GHSL_1385_MONOMER_5181 or MetaCyc_GHSL_1385_MONOMER_5182 or MetaCyc_GHSL_1385_MONOMER_5183 or MetaCyc_GHSL_1385_MONOMER_5184 or MetaCyc_GHSL_1385_MONOMER_5185 or MetaCyc_GHSL_1385_MONOMER_5186 or MetaCyc_GHSL_1385_MONOMER_5187 or MetaCyc_GHSL_1385_MONOMER_5188 or MetaCyc_GHSL_1385_MONOMER_5189 or MetaCyc_GHSL_1385_MONOMER_5190 or MetaCyc_GHSL_1385_MONOMER_5191 or MetaCyc_GHSL_1385_MONOMER_5192 or MetaCyc_GHSL_1385_MONOMER_5193 or MetaCyc_GHSL_1385_MONOMER_5194 or MetaCyc_GHSL_1385_MONOMER_5195 or MetaCyc_GHSL_1385_MONOMER_5196 or MetaCyc_GHSL_1385_MONOMER_5197 or MetaCyc_GHSL_1385_MONOMER_5198 or MetaCyc_GHSL_1385_MONOMER_5199 or MetaCyc_GHSL_1385_MONOMER_5200 or MetaCyc_GHSL_1385_MONOMER_5201 or MetaCyc_GHSL_1385_MONOMER_5202 or MetaCyc_GHSL_1385_MONOMER_5203 or MetaCyc_GHSL_1385_MONOMER_5204 or MetaCyc_GHSL_1385_MONOMER_5205 or MetaCyc_GHSL_1385_MONOMER_5206 or MetaCyc_GHSL_1385_MONOMER_5207 or MetaCyc_GHSL_1385_MONOMER_5208 or MetaCyc_GHSL_1385_MONOMER_5209 or MetaCyc_GHSL_1385_MONOMER_5210 or MetaCyc_GHSL_1385_MONOMER_5211 or MetaCyc_GHSL_1385_MONOMER_5212 or MetaCyc_GHSL_1385_MONOMER_5213 or MetaCyc_GHSL_1385_MONOMER_5214 or MetaCyc_GHSL_1385_MONOMER_5215 or MetaCyc_GHSL_1385_MONOMER_5216 or MetaCyc_GHSL_1385_MONOMER_5217 or MetaCyc_GHSL_1385_MONOMER_5218 or MetaCyc_GHSL_1385_MONOMER_5219 or MetaCyc_GHSL_1385_MONOMER_5220 or MetaCyc_GHSL_1385_MONOMER_5221 or MetaCyc_GHSL_1385_MONOMER_5222 or MetaCyc_GHSL_1385_MONOMER_5223 or MetaCyc_GHSL_1385_MONOMER_5224 or MetaCyc_GHSL_1385_MONOMER_5225 or MetaCyc_GHSL_1385_MONOMER_5226 or MetaCyc_GHSL_1385_MONOMER_5227 or MetaCyc_GHSL_1385_MONOMER_5228 or MetaCyc_GHSL_1385_MONOMER_5229 or MetaCyc_GHSL_1385_MONOMER_5230 or MetaCyc_GHSL_1385_MONOMER_5231 or MetaCyc_GHSL_1385_MONOMER_5232 or MetaCyc_GHSL_1385_MONOMER_5233 or MetaCyc_GHSL_1385_MONOMER_5234 or MetaCyc_GHSL_1385_MONOMER_5235 or MetaCyc_GHSL_1385_MONOMER_5236 or MetaCyc_GHSL_1385_MONOMER_5237 or MetaCyc_GHSL_1385_MONOMER_5238 or MetaCyc_GHSL_1385_MONOMER_5239 or MetaCyc_GHSL_1385_MONOMER_5240 or MetaCyc_GHSL_1385_MONOMER_5241 or MetaCyc_GHSL_1385_MONOMER_5242 or MetaCyc_GHSL_1385_MONOMER_5243 or MetaCyc_GHSL_1385_MONOMER_5244 or MetaCyc_GHSL_1385_MONOMER_5245 or MetaCyc_GHSL_1385_MONOMER_5246 or MetaCyc_GHSL_1385_MONOMER_5247 or MetaCyc_GHSL_1385_MONOMER_5248 or MetaCyc_GHSL_1385_MONOMER_5249 or MetaCyc_GHSL_1385_MONOMER_5250 or MetaCyc_GHSL_1385_MONOMER_5251 or MetaCyc_GHSL_1385_MONOMER_5252 or MetaCyc_GHSL_1385_MONOMER_5253 or MetaCyc_GHSL_1385_MONOMER_5254 or MetaCyc_GHSL_1385_MONOMER_5255 or MetaCyc_GHSL_1385_MONOMER_5256 or MetaCyc_GHSL_1385_MONOMER_5257 or MetaCyc_GHSL_1385_MONOMER_5258 or MetaCyc_GHSL_1385_MONOMER_5259 or MetaCyc_GHSL_1385_MONOMER_5260 or MetaCyc_GHSL_1385_MONOMER_5261 or MetaCyc_GHSL_1385_MONOMER_5262 or MetaCyc_GHSL_1385_MONOMER_5263 or MetaCyc_GHSL_1385_MONOMER_5264 or MetaCyc_GHSL_1385_MONOMER_5265 or MetaCyc_GHSL_1385_MONOMER_5266 or MetaCyc_GHSL_1385_MONOMER_5267 or MetaCyc_GHSL_1385_MONOMER_5268 or MetaCyc_GHSL_1385_MONOMER_5269 or MetaCyc_GHSL_1385_MONOMER_5270 or MetaCyc_GHSL_1385_MONOMER_5271 or MetaCyc_GHSL_1385_MONOMER_5272 or MetaCyc_GHSL_1385_MONOMER_5273 or MetaCyc_GHSL_1385_MONOMER_5274 or MetaCyc_GHSL_1385_MONOMER_5275 or MetaCyc_GHSL_1385_MONOMER_5276 or MetaCyc_GHSL_1385_MONOMER_5277 or MetaCyc_GHSL_1385_MONOMER_5278 or MetaCyc_GHSL_1385_MONOMER_5279 or MetaCyc_GHSL_1385_MONOMER_5280 or MetaCyc_GHSL_1385_MONOMER_5281 or MetaCyc_GHSL_1385_MONOMER_5282 or MetaCyc_GHSL_1385_MONOMER_5283 or MetaCyc_GHSL_1385_MONOMER_5284 or MetaCyc_GHSL_1385_MONOMER_5285 or MetaCyc_GHSL_1385_MONOMER_5286 or MetaCyc_GHSL_1385_MONOMER_5287 or MetaCyc_GHSL_1385_MONOMER_5288 or MetaCyc_GHSL_1385_MONOMER_5289 or MetaCyc_GHSL_1385_MONOMER_5290 or MetaCyc_GHSL_1385_MONOMER_5291 or MetaCyc_GHSL_1385_MONOMER_5292 or MetaCyc_GHSL_1385_MONOMER_5293 or MetaCyc_GHSL_1385_MONOMER_5294 or MetaCyc_GHSL_1385_MONOMER_5295 or MetaCyc_GHSL_1385_MONOMER_5296 or MetaCyc_GHSL_1385_MONOMER_5297 or MetaCyc_GHSL_1385_MONOMER_5298 or MetaCyc_GHSL_1385_MONOMER_5299 or MetaCyc_GHSL_1385_MONOMER_5300 or MetaCyc_GHSL_1385_MONOMER_5301 or MetaCyc_GHSL_1385_MONOMER_5302 or MetaCyc_GHSL_1385_MONOMER_5303 or MetaCyc_GHSL_1385_MONOMER_5304 or MetaCyc_GHSL_1385_MONOMER_5305 or MetaCyc_GHSL_1385_MONOMER_5306 or MetaCyc_GHSL_1385_MONOMER_5307 or MetaCyc_GHSL_1385_MONOMER_5308 or MetaCyc_GHSL_1385_MONOMER_5309 or MetaCyc_GHSL_1385_MONOMER_5310 or MetaCyc_GHSL_1385_MONOMER_5311 or MetaCyc_GHSL_1385_MONOMER_5312 or MetaCyc_GHSL_1385_MONOMER_5313 or MetaCyc_GHSL_1385_MONOMER_5314 or MetaCyc_GHSL_1385_MONOMER_5315 or MetaCyc_GHSL_1385_MONOMER_5316 or MetaCyc_GHSL_1385_MONOMER_5317 or MetaCyc_GHSL_1385_MONOMER_5318 or MetaCyc_GHSL_1385_MONOMER_5319 or MetaCyc_GHSL_1385_MONOMER_5320 or MetaCyc_GHSL_1385_MONOMER_5321 or MetaCyc_GHSL_1385_MONOMER_5322 or MetaCyc_GHSL_1385_MONOMER_5323 or MetaCyc_GHSL_1385_MONOMER_5324 or MetaCyc_GHSL_1385_MONOMER_5325 or MetaCyc_GHSL_1385_MONOMER_5326 or MetaCyc_GHSL_1385_MONOMER_5327 or MetaCyc_GHSL_1385_MONOMER_5328 or MetaCyc_GHSL_1385_MONOMER_5329 or MetaCyc_GHSL_1385_MONOMER_5330 or MetaCyc_GHSL_1385_MONOMER_5331 or MetaCyc_GHSL_1385_MONOMER_5332 or MetaCyc_GHSL_1385_MONOMER_5333 or MetaCyc_GHSL_1385_MONOMER_5334 or MetaCyc_GHSL_1385_MONOMER_5335 or MetaCyc_GHSL_1385_MONOMER_5336 or MetaCyc_GHSL_1385_MONOMER_5337 or MetaCyc_GHSL_1385_MONOMER_5338 or MetaCyc_GHSL_1385_MONOMER_5339 or MetaCyc_GHSL_1385_MONOMER_5340 or MetaCyc_GHSL_1385_MONOMER_5341 or MetaCyc_GHSL_1385_MONOMER_5342 or MetaCyc_GHSL_1385_MONOMER_5343 or MetaCyc_GHSL_1385_MONOMER_5344 or MetaCyc_GHSL_1385_MONOMER_5345 or MetaCyc_GHSL_1385_MONOMER_5346 or MetaCyc_GHSL_1385_MONOMER_5347 or MetaCyc_GHSL_1385_MONOMER_5348 or MetaCyc_GHSL_1385_MONOMER_5349 or MetaCyc_GHSL_1385_MONOMER_5350 or MetaCyc_GHSL_1385_MONOMER_5351 or MetaCyc_GHSL_1385_MONOMER_5352 or MetaCyc_GHSL_1385_MONOMER_5353 or MetaCyc_GHSL_1385_MONOMER_5354 or MetaCyc_GHSL_1385_MONOMER_5355 or MetaCyc_GHSL_1385_MONOMER_5356 or MetaCyc_GHSL_1385_MONOMER_5357 or MetaCyc_GHSL_1385_MONOMER_5358 or MetaCyc_GHSL_1385_MONOMER_5359 or MetaCyc_GHSL_1385_MONOMER_5360 or MetaCyc_GHSL_1385_MONOMER_5361 or MetaCyc_GHSL_1385_MONOMER_5362 or MetaCyc_GHSL_1385_MONOMER_5363 or MetaCyc_GHSL_1385_MONOMER_5364 or MetaCyc_GHSL_1385_MONOMER_5365 or MetaCyc_GHSL_1385_MONOMER_5366 or MetaCyc_GHSL_1385_MONOMER_5367 or MetaCyc_GHSL_1385_MONOMER_5368 or MetaCyc_GHSL_1385_MONOMER_5369 or MetaCyc_GHSL_1385_MONOMER_5370 or MetaCyc_GHSL_1385_MONOMER_5371 or MetaCyc_GHSL_1385_MONOMER_5372 or MetaCyc_GHSL_1385_MONOMER_5373 or MetaCyc_GHSL_1385_MONOMER_5374 or MetaCyc_GHSL_1385_MONOMER_5375 or MetaCyc_GHSL_1385_MONOMER_5376 or MetaCyc_GHSL_1385_MONOMER_5377 or MetaCyc_GHSL_1385_MONOMER_5378 or MetaCyc_GHSL_1385_MONOMER_5379 or MetaCyc_GHSL_1385_MONOMER_5380 or MetaCyc_GHSL_1385_MONOMER_5381 or MetaCyc_GHSL_1385_MONOMER_5382 or MetaCyc_GHSL_1385_MONOMER_5383 or MetaCyc_GHSL_1385_MONOMER_5384 or MetaCyc_GHSL_1385_MONOMER_5385 or MetaCyc_GHSL_1385_MONOMER_5386 or MetaCyc_GHSL_1385_MONOMER_5387 or MetaCyc_GHSL_1385_MONOMER_5388 or MetaCyc_GHSL_1385_MONOMER_5389 or MetaCyc_GHSL_1385_MONOMER_5390 or MetaCyc_GHSL_1385_MONOMER_5391 or MetaCyc_GHSL_1385_MONOMER_5392 or MetaCyc_GHSL_1385_MONOMER_5393 or MetaCyc_GHSL_1385_MONOMER_5394 or MetaCyc_GHSL_1385_MONOMER_5395 or MetaCyc_GHSL_1385_MONOMER_5396 or MetaCyc_GHSL_1385_MONOMER_5397 or MetaCyc_GHSL_1385_MONOMER_5398 or MetaCyc_GHSL_1385_MONOMER_5399 or MetaCyc_GHSL_1385_MONOMER_5400 or MetaCyc_GHSL_1385_MONOMER_5401 or MetaCyc_GHSL_1385_MONOMER_5402 or MetaCyc_GHSL_1385_MONOMER_5403